One subsystem of Mergem of  translated to metanetx (mergem v1.1.0) (natJimenez/eukaryo_methods), a genome-scale metabolic model of an organism or community that the file does not name: 3 reactions and 11 genes.

1. deoxyadenosine deaminase
   H+ + H2O + 2'-deoxyadenosine -> ammonium + 2'-deoxyinosine  (cytosol)
   Genes: gp_EGV__NINE____SEVEN____TWO____ONE____SIX______FOUR____SIX______ONE__ or gp_EGW__ONE____TWO____NINE____SEVEN____SIX______FOUR____SIX______ONE__ or gp_EGV__NINE____EIGHT____ONE____ONE____ZERO______FOUR____SIX______ONE__ or gp_EGV__NINE____EIGHT____ZERO____FOUR____FOUR______FOUR____SIX______ONE__ or gp_EGW__ZERO____TWO____FIVE____TWO____THREE______FOUR____SIX______ONE__ or gp_EGV__NINE____EIGHT____TWO____EIGHT____SIX______FOUR____SIX______ONE__ or gp_EGV__NINE____FIVE____ONE____ZERO____ZERO______FOUR____SIX______ONE__ or gp_EGW__ONE____ZERO____THREE____ONE____ONE______FOUR____SIX______ONE__

2. purine-nucleoside phosphorylase
   2'-deoxyinosine + phosphate <-> hypoxanthine + 2-deoxy-α-D-ribose 1-phosphate  (cytosol)
   Genes: gp_EGV__NINE____FIVE____TWO____ONE____FIVE______FOUR____SIX______ONE__ or gp_EGW__ZERO____ONE____TWO____ONE____SIX______FOUR____SIX______ONE__ or gp_EGW__ONE____THREE____ONE____FOUR____ONE______FOUR____SIX______ONE__

3. purine-nucleoside phosphorylase
   2'-deoxyguanosine + phosphate <-> guanine + 2-deoxy-α-D-ribose 1-phosphate  (cytosol)
   Genes: gp_EGV__NINE____FIVE____TWO____ONE____FIVE______FOUR____SIX______ONE__ or gp_EGW__ZERO____ONE____TWO____ONE____SIX______FOUR____SIX______ONE__ or gp_EGW__ONE____THREE____ONE____FOUR____ONE______FOUR____SIX______ONE__

Subsystem: purine deoxyribonucleosides degradation II